Exchange and demand reactions in an organism or community that the file does not name
Subsystem of allOutput (diCenzo-GC/S_meliloti_pSymA_swapping), a genome-scale metabolic model of an organism or community that the file does not name. It holds 292 reactions.

Boundary reactions, cytosol, both ways: Decanoate; tRNA(Tyr); tRNA(Ala); tRNA(Arg); tRNA(Asn); tRNA(Asp); tRNA(Cys); tRNA(Gln); tRNA-Glu; tRNA(Gly); tRNA(His); tRNA(Ile); tRNA(Leu); tRNA(Lys); tRNA(Met); tRNA(Phe); tRNA(Pro); tRNA(Ser); tRNA(Thr); tRNA(Trp); tRNA(Val); tetradecenoate.

Boundary reactions, extracellular space, leaves the system: Pyruvate; L-Glutamate; 2-Oxoglutarate; Acetate; Glycine; L-Alanine; Glyoxalate; Formate; L-Glutamine; L-Serine; L-Tryptophan; L-Phenylalanine; L-Tyrosine; D-fructose-6-phosphate; Sucrose; D-glucose-6-phosphate; D-Fructose; L-Cysteine; Glucose-1-phosphate; 2-Oxobutyrate; Glycerol; Galactose; D-Alanine; L-Inositol; N-Acetyl-D-glucosamine; Adenine; L-Asparagine; 4-Hydroxybenzoate; D-Mannose; Glycolate; Propionate; Acetoacetate; 5-Methylthioadenosine; Thymine; Agmatine; Glycogen; Glycerone; CELB; L-Lactate; L-Threonine; Aminoethanol; Glucuronate; Hydroxylamine; Oxalate; Adenosine; Thymidine; D-Arabinose; D-Glutamate; Methanamine; Protocatechuate; Guanine; LACT; Butyrate; L-Sorbose; L-Homoserine; Neu5Ac; Inosine; Quinate; Uridine; Carnitine; Citrulline; GLUM; D-Galacturonate; GABA; Urate; Xylitol; Malonate; Guanosine; Histamine; D-Mannitol; D-Aspartate; 5-Aminopentanoate; ACTN; Ribitol; Cytidine; Tyramine; Formamide; Itaconate; Melitose; D-Malate; Phycite; L-Rhamnose; L-Lyxitol; meso-Tartrate; Deoxyadenosine; 1,2-Propanediol; N-Acetyl-L-glutamate; 4-Hydroxyphenylacetate; N-Acetyl-D-mannosamine; N2; D-Lysine; D-Serine; D-Proline; Sorbitol; D-Tagatose; Ethylamine; SALC; Citramalate; D-Glucarate; D-Threonine; Tartrate; 4-Hydroxybutanoate; Gynesine; D-Fucose; L-Fucose; TRHL; (R)-3-Hydroxybutanoate; N-Acetyl-D-chondrosamine; trans-4-Hydroxy-L-proline; Homocitrate; Methane; Salicin; D-Allose; L-Lyxose; Decanoate; Hexanoate; Stachyose; Dulcose; Palatinose; Xanthosine; Mucic acid; 5-Oxoproline; D-Lyxitol; D-Asparagine; 3-Oxalomalate; Citraconate; D-Chondrosamine; (S)-2-Aminobutanoate; Epsilcapramine; Isobutylamine; BDOH; D-Galactono-1,4-lactone; cis-4-Hydroxy-D-proline; Ciliatine; D-Mannosamine; Methyl beta-D-galactoside; Glucosaminate; Octopamine; Phenethylamine; Melibiose; 2-Hydroxybutyrate; Ursin; Ferrichrome; Ectoine; Acetamide; 2-Oxovalerate; D-Valine; D-Psicose; Biuret; Lactulose.

Boundary reactions, extracellular space, leaves the system: Gentiobiose; Melezitose; sebacate; Amygdalin; Stachydrine; Lactitol dihydrate; D-Carnitine; Molybdate; Dextrin; Pectin; Inulin; b-Methyl-D-Glucoside; H2; Mannan; Chondroitin 6-sulfate; Laminarin; Gelatin; Tween 20; Tween 80; 5-Hydroxyectoine; 4-Hydroxy-benzylalcohol; methylglucoside; cpdFixed; CO2; PPi; D-Glucose; L-Lysine; L-Aspartate; L-Arginine; L-Methionine; Ornithine; Urea; Nitrite; Glycerol-3-phosphate; Uracil; Choline; D-Ribose; Fumarate; L-Leucine; Putrescine; L-Histidine; L-Proline; L-Malate; Citrate; Xylose; L-Valine; Maltose; Nitrate; Taurine; GLCN; L-Arabinose; HYXN; Spermidine; H2S2O3; Cytosine; XAN; L-Isoleucine; L-Cysteate; Hg2+; BET; Cbl; D-Methionine; Cd2+; Cys-Gly; Allantoin; Thyminose; Amylotriose; Maltohexaose; L-Methionine S-oxide; Isethionate; Phenylpropanoate; Fe(III)dicitrate; Pb; methanesulfonate; Sulfoacetate; MOPS; L-methionine R-oxide; hexanesulfonate; ethanesulfonate; Gly-Gln; gly-asn-L; ala-L-Thr-L; Ala-Leu; Ala-His; L-alanylglycine; ala-L-glu-L; Ala-Gln; gly-pro-L; gly-asp-L; met-L-ala-L; Gly-Met; gly-glu-L; ala-L-asp-L; butanesulfonate; Gly-Cys; Gly-Leu; Gly-Phe; Gly-Tyr.

Boundary reactions, extracellular space, both ways: H2O; O2; Phosphate; NH3; Mn2+; Zn2+; Succinate; Sulfate; Cu2+; Ca2+; H+; Cl-; BIOT; Co2+; K+; Mg; Thiamin; Na+; Fe2+; fe3.

Boundary reactions, cytosol, leaves the system: Biomass; glycogen(n-1).